Amino sugar and nucleotide sugar metabolism - Cellulophaga lytica DSM 7489
KEGG pathway cly00520
Organism: Cellulophaga lytica DSM 7489 (Prokaryotes > Bacteria > Bacteroidota > Cellulophaga)
The steps and any description are KEGG's general ones. This genome's genes are matched to them by orthology.
Class: Metabolism > Glycan biosynthesis and metabolism

## GDP-Man biosynthesis, Fru-6P => GDP-Man (module M01000, complete in this genome)
1. D-Fructose 6-phosphate <=> D-Mannose 6-phosphate. D-Mannose 6-phosphate <=> D-Fructose 6-phosphate (R00772, EC 5.3.1.8). Catalysed by mannose-6-phosphate isomerase: Celly_0511.
2. D-Mannose 6-phosphate <=> D-Mannose 1-phosphate (R01818, EC 5.4.2.8). Catalysed by phosphomannomutase: Celly_2816.
3. D-Mannose 1-phosphate <=> GDP-mannose. GTP + D-Mannose 1-phosphate <=> Diphosphate + GDP-mannose (R00885, EC 2.7.7.13). Catalysed by mannose-1-phosphate guanylyltransferase: Celly_2076.

## UDP-Gal biosynthesis, Gal => UDP-Gal (module M00554, complete in this genome)
1. alpha-D-Galactose => alpha-D-Galactose 1-phosphate. ATP + alpha-D-Galactose <=> ADP + alpha-D-Galactose 1-phosphate (R01092, EC 2.7.1.6). Catalysed by galactokinase: Celly_2359.
2. alpha-D-Galactose 1-phosphate <=> UDP-alpha-D-galactose. UDP-glucose + alpha-D-Galactose 1-phosphate <=> D-Glucose 1-phosphate + UDP-alpha-D-galactose (R00955, EC 2.7.7.12). Catalysed by UDPglucose--hexose-1-phosphate uridylyltransferase: Celly_2360.

## UDP-MurNAc biosynthesis, Fru-6P => UDP-MurNAc (module M00995, partly present)
1. D-Fructose 6-phosphate => D-Glucosamine 6-phosphate. L-Glutamine + D-Fructose 6-phosphate <=> L-Glutamate + D-Glucosamine 6-phosphate (R00768, EC 2.6.1.16). Catalysed by glutamine---fructose-6-phosphate transaminase (isomerizing): Celly_1048.
2. D-Glucosamine 6-phosphate <=> alpha-D-Glucosamine 1-phosphate. Reaction R02060. No gene is listed for this step.
3. alpha-D-Glucosamine 1-phosphate => N-Acetyl-alpha-D-glucosamine 1-phosphate. Reaction R05332. No gene is listed for this step.
4. N-Acetyl-alpha-D-glucosamine 1-phosphate => UDP-N-acetyl-alpha-D-glucosamine. Reaction R00416. No gene is listed for this step.
5. UDP-N-acetyl-alpha-D-glucosamine => UDP-N-acetyl-3-(1-carboxyvinyl)-D-glucosamine. Phosphoenolpyruvate + UDP-N-acetyl-alpha-D-glucosamine <=> UDP-N-acetyl-3-(1-carboxyvinyl)-D-glucosamine + Orthophosphate (R00660, EC 2.5.1.7). Catalysed by UDP-N-acetylglucosamine 1-carboxyvinyltransferase: Celly_3174.
6. UDP-N-acetyl-3-(1-carboxyvinyl)-D-glucosamine => UDP-N-acetylmuramate. UDP-N-acetylmuramate + NAD+ <=> UDP-N-acetyl-3-(1-carboxyvinyl)-D-glucosamine + NADH + H+ (R03191, EC 1.3.1.98). Catalysed by UDP-N-acetylmuramate dehydrogenase: Celly_0583. Alternatively: UDP-N-acetylmuramate + NADP+ <=> UDP-N-acetyl-3-(1-carboxyvinyl)-D-glucosamine + NADPH + H+ (R03192, EC 1.3.1.98). Catalysed by UDP-N-acetylmuramate dehydrogenase: Celly_0583.

## UDP-Glc biosynthesis, Glc => UDP-Glc (module M00549, partly present)
1. alpha-D-Glucose => alpha-D-Glucose 6-phosphate. Polyphosphate + alpha-D-Glucose <=> Polyphosphate + alpha-D-Glucose 6-phosphate (R02189, EC 2.7.1.63). Catalysed by polyphosphate glucokinase: Celly_2272.
2. alpha-D-Glucose 6-phosphate <=> D-Glucose 1-phosphate. D-Glucose 1-phosphate <=> alpha-D-Glucose 6-phosphate (R00959, EC 5.4.2.2). Catalysed by phosphoglucomutase: Celly_2561.
3. D-Glucose 1-phosphate <=> UDP-glucose. Reaction R00289. No gene is listed for this step.

## Further reactions
1,6-Anhydro-N-acetyl-beta-muramate => N-Acetylmuramic acid 6-phosphate. ATP + 1,6-Anhydro-N-acetyl-beta-muramate + H2O <=> ADP + N-Acetylmuramic acid 6-phosphate (R12755, EC 2.7.1.170). Catalysed by anhydro-N-acetylmuramic acid kinase: Celly_0241.
UDP-glucose => UDP-glucuronate. UDP-glucose + H2O + 2 NAD+ <=> UDP-glucuronate + 2 NADH + 2 H+ (R00286, EC 1.1.1.22). Catalysed by UDPglucose 6-dehydrogenase: Celly_1354, Celly_2639.
UDP-glucose <=> UDP-alpha-D-galactose (R00291, EC 5.1.3.2). Catalysed by UDP-glucose 4-epimerase: Celly_1621, Celly_2357.
D-Glucosamine 6-phosphate => D-Fructose 6-phosphate. D-Glucosamine 6-phosphate + H2O <=> D-Fructose 6-phosphate + Ammonia (R00765, EC 3.5.99.6). Catalysed by glucosamine-6-phosphate deaminase: Celly_2044.
UDP-N-acetyl-alpha-D-glucosamine <=> UDP-N-acetyl-D-galactosamine (R00418, EC 5.1.3.7). Catalysed by UDP-N-acetylglucosamine/UDP-N-acetyl-alpha-D-glucosaminouronate 4-epimerase: Celly_2640.
UDP-N-acetyl-alpha-D-glucosamine <=> UDP-N-acetyl-D-mannosamine (R00420, EC 5.1.3.14). Catalysed by UDP-N-acetylglucosamine 2-epimerase (non-hydrolysing): Celly_1355, Celly_2629.
Chitobiose => N-Acetyl-D-glucosamine. Chitobiose + H2O <=> 2 N-Acetyl-D-glucosamine (R00022, EC 3.2.1.52). Catalysed by beta-N-acetylhexosaminidase: Celly_0240, Celly_0751, Celly_2607; hexosaminidase: Celly_0065, Celly_2337.
N-Acetylmuramic acid 6-phosphate <=> N-Acetyl-D-glucosamine 6-phosphate. (R)-Lactate + N-Acetyl-D-glucosamine 6-phosphate <=> N-Acetylmuramic acid 6-phosphate + H2O (R08555, EC 4.2.1.126). Catalysed by N-acetylmuramic acid 6-phosphate etherase: Celly_0239, Celly_0745.
alpha-D-Glucose 6-phosphate <=> beta-D-Fructose 6-phosphate (R02740, EC 5.3.1.9). Catalysed by glucose-6-phosphate isomerase: Celly_1081.
alpha-D-Glucose 6-phosphate <=> D-Fructose 6-phosphate (R13199, EC 5.3.1.9). Catalysed by glucose-6-phosphate isomerase: Celly_1081.
D-Glucose 1-phosphate => dTDP-glucose. dTTP + D-Glucose 1-phosphate <=> Diphosphate + dTDP-glucose (R02328, EC 2.7.7.24). Catalysed by glucose-1-phosphate thymidylyltransferase: Celly_1351, Celly_1397.
D-Fructose => D-Fructose 6-phosphate. ATP + D-Fructose <=> ADP + D-Fructose 6-phosphate (R00760, EC 2.7.1.4). Catalysed by fructokinase: Celly_2886.

## Modules complete in this genome
UDP-Gal biosynthesis, Gal => UDP-Gal (M00554)
GDP-Man biosynthesis, Fru-6P => GDP-Man (M01000)
